Pathway: Nitrogen cycle - Tahibacter amnicola
KEGG pathway tamn01310
Organism: Tahibacter amnicola (Prokaryotes > Bacteria > other Gammaproteobacteria > Tahibacter)
Projected from a reference pathway through KEGG orthologs, so not all of it need apply to this organism.
Class: Pathway map

[Denitrification, nitrate => nitrogen (module M00529, partly present)]
1. Nitrate => Nitrite. Nitrite + Acceptor + H2O <=> Nitrate + Reduced acceptor (R00798, EC 1.7.99.-). Catalysed by nitrate reductase / nitrite oxidoreductase, alpha subunit: N4264_12900; nitrate reductase / nitrite oxidoreductase, beta subunit: narH (N4264_12905); nitrate reductase gamma subunit: narI (N4264_12915); nitrate reductase (cytochrome): napA (N4264_13420); nitrate reductase (cytochrome), electron transfer subunit: N4264_13415.
Alternative to step 1: Nitrate => Nitrite. 2 Ferrocytochrome + Nitrate <=> 2 Ferricytochrome + Nitrite + H2O (R03071, EC 1.9.6.1). Catalysed by nitrate reductase (cytochrome): napA.
2. Nitrite => Nitric oxide. Nitric oxide + H2O + Ferricytochrome c <=> Nitrite + Ferrocytochrome c + H+ (R00783, EC 1.7.2.1). Catalysed by nitrite reductase (NO-forming): nirK (N4264_17730). Alternatively: Nitric oxide + H2O + Oxidized azurin <=> Nitrite + Reduced azurin + H+ (R00785, EC 1.7.2.1). Catalysed by nitrite reductase (NO-forming): nirK.
3. Nitric oxide => Nitrous oxide. 2 Nitric oxide + 2 Ferrocytochrome c + 2 H+ <=> Nitrous oxide + 2 Ferricytochrome c + H2O (R00294, EC 1.7.2.5). Catalysed by nitric oxide reductase subunit B: N4264_17720.
4. Nitrous oxide => Nitrogen. Reaction R02804. No gene is listed for this step.

[Further reactions]
Nitrate => Nitrite. Nitrate + Hydroquinone <=> Nitrite + Quinone + H2O (R09497, EC 1.7.5.1). Catalysed by nitrate reductase / nitrite oxidoreductase, alpha subunit: N4264_12900; nitrate reductase / nitrite oxidoreductase, beta subunit: narH; nitrate reductase gamma subunit: narI.
